EMBL GEMs Bacillus massiliogorillae G2: Fatty Acid Degradation
Organism: Bacillus massiliogorillae G2
3 reactions and 10 genes.
The model file names no subsystems; reactions are grouped by the subsystem or pathway that their identifiers have in BiGG, VMH, KEGG or MetaCyc, so a group may be only a fragment of its pathway.

reaction | equation | compartment | EC | gene rule | PMID
ACOAD1: Acyl-CoA dehydrogenase (butanoyl-CoA) | Crotonoyl-CoA + H+ + NADH → Butanoyl-CoA + NAD+ | cytosol | 1.3.99.2 | WP_042348478.1 or WP_042348737.1 or WP_042351083.1 or WP_042351084.1 or WP_042352100.1 or WP_042352321.1 | -
ACOAD2: Acyl-CoA dehydrogenase (hexanoyl-CoA) | H+ + Trans-Hex-2-enoyl-CoA + NADH → Hexanoyl-CoA (n-C6:0CoA) + NAD+ | cytosol | 1.3.1.44 | WP_042348737.1 or WP_042351083.1 or WP_042351084.1 | -
FACOAL140: Fatty acid  CoA ligase  tetradecanoate | ATP + CoA + Tetradecanoate (n-C14:0) → AMP + Diphosphate + Tetradecanoyl-CoA (n-C14:0CoA) | cytosol | - | WP_042345450.1 or WP_042347350.1 or WP_042348476.1 or WP_042349639.1 | -

Genes: WP_042348478.1, WP_042348737.1, WP_042351083.1, WP_042351084.1, WP_042352100.1, WP_042352321.1, WP_042345450.1, WP_042347350.1, WP_042348476.1, WP_042349639.1